DL (cumbof/muODE): glucosylglycerol biosynthesis
Organism: an organism or community that the file does not name
8 reactions and 7 genes.

reaction | equation | compartment | EC | gene rule | PMID
sn-Glycerol-3-phosphate:NAD+ 2-oxidoreductase | H+ + NADH + Glycerone-phosphate -> NAD + Glycerol-3-phosphate | cytosol | 1.1.1.94 | CP102280_1_1217 | -
sn-Glycerol-3-phosphate:NADP+ 2-oxidoreductase | H+ + NADPH + Glycerone-phosphate -> NADP + Glycerol-3-phosphate | cytosol | 1.1.1.94 | CP102280_1_1217 | -
ATP:alpha-D-glucose-1-phosphate adenylyltransferase | ATP + Glucose-1-phosphate <-> PPi + ADPglucose | cytosol | 2.7.7.27 | CP102280_1_1012 or CP102280_1_57 or CP102280_1_58 | -
alpha-D-Glucose 1-phosphate 1,6-phosphomutase | Glucose-1-phosphate <-> D-glucose-6-phosphate | cytosol | 5.4.2.2 | CP102280_1_2021 | -
D-Ribose 1,5-phosphomutase | Ribose 1-phosphate <-> ribose-5-phosphate | cytosol | 5.4.2.7 | CP102280_1_2021 or CP102280_1_2062 or CP102280_1_399 | -
alpha-D-Hexose 1-phosphate 1,6-phosphomutase | alpha-D-Hexose 1-phosphate <-> alpha-D-Hexose 6-phosphate | cytosol | 5.4.2.2 | CP102280_1_2021 | -
alpha-D-glucose 1,6-phosphomutase | Glucose-1-phosphate <-> beta-D-Glucose 6-phosphate | cytosol | 5.4.2.2 | CP102280_1_2021 | -
D-Ribose 1,5-phosphomutase | Ribose 1-phosphate <-> alpha-D-Ribose 5-phosphate | cytosol | 5.4.2.7 | CP102280_1_2021 or CP102280_1_2062 or CP102280_1_399 | -

Genes: CP102280_1_1217, CP102280_1_1012, CP102280_1_57, CP102280_1_58, CP102280_1_2021, CP102280_1_2062, CP102280_1_399